# Cardiolipin Biosynthesis CL(13:0/14:0/19:0/21:0) (SMP0225619)

Organism: Homo sapiens
Category: Metabolite Pathway / Metabolic

## Description
Cardiolipin (CL) is an important component of the inner mitochondrial membrane where it constitutes about 20% of the total lipid composition. It is essential for the optimal function of numerous enzymes that are involved in mitochondrial energy metabolism (Wikipedia). Cardiolipin biosynthesis occurs mainly in the mitochondria, but there also exists an alternative synthesis route for CDP-diacylglycerol that takes place in the endoplasmic reticulum. This second route may supplement this pathway. All membrane-localized enzymes are coloured dark green in the image. First, dihydroxyacetone phosphate (or glycerone phosphate) from glycolysis is used by the cytosolic enzyme glycerol-3-phosphate dehydrogenase [NAD(+)] to synthesize sn-glycerol 3-phosphate. Second, the mitochondrial outer membrane enzyme glycerol-3-phosphate acyltransferase esterifies an acyl-group to the sn-1 position of sn-glycerol 3-phosphate to form 1-acyl-sn-glycerol 3-phosphate (lysophosphatidic acid or LPA). Third, the enzyme 1-acyl-sn-glycerol-3-phosphate acyltransferase converts LPA into phosphatidic acid (PA or 1,2-diacyl-sn-glycerol 3-phosphate) by esterifying an acyl-group to the sn-2 position of the glycerol backbone. PA is then transferred to the inner mitochondrial membrane to continue cardiolipin synthesis. Fourth, magnesium-dependent phosphatidate cytidylyltransferase catalyzes the conversion of PA into CDP-diacylglycerol. Fifth, CDP-diacylglycerol--glycerol-3-phosphate 3-phosphatidyltransferase synthesizes phosphatidylglycerophosphate (PGP). Sixth, phosphatidylglycerophosphatase and protein-tyrosine phosphatase dephosphorylates PGP to form phosphatidylglycerol (PG). Last, cardiolipin synthase catalyzes the synthesis of cardiolipin by transferring a phosphatidyl group from a second CDP-diacylglycerol to PG. It requires a divalent metal cation cofactor.

## References
PMID 16678169, PMID 21173190, PMID 22409430, PMID 18238778, PMID 16460752, PMID 24549054, PMID 7772607, PMID 14702039, PMID 17974005